One subsystem of Diaphorobacter-nitroreducens (paromita98/RECONSTRUCTION-OF-GENOME-SCALE-METABOLIC-MODEL), a genome-scale metabolic model of Diaphorobacter nitroreducens: 4 reactions and 3 genes.

1. (R)-S-Lactoylglutathione hydrolase, EC 3.1.2.6, 3.1.2.8
   H2O + (R)-S-Lactoylglutathione => H+ + D-Lactate + GSH  (cytosol)
   Genes: NZ_CP016278_1_738994_738218

2. (R)-S-Lactoylglutathione methylglyoxal-lyase (isomerizing), EC 4.4.1.5
   (R)-S-Lactoylglutathione <=> 2-Oxopropanal + GSH  (cytosol)
   Genes: NZ_CP016278_1_1050040_1049636

3. (R)-Lactate:ferricytochrome-c 2-oxidoreductase, EC 1.1.2.4
   2 Cytochrome c3+ + D-Lactate => 2 H+ + Pyruvate + 2 Cytochrome c2+  (cytosol)
   Genes: NZ_CP016278_1_3181578_3182942

4. S-(2-Hydroxyacyl)glutathione hydrolase, EC 3.1.2.6, 3.1.2.8
   H2O + S-(2-Hydroxyacyl)glutathione => GSH + 2-Hydroxy carboxylate  (cytosol)
   Genes: NZ_CP016278_1_738994_738218

Genes: NZ_CP016278_1_3181578_3182942, NZ_CP016278_1_738994_738218, NZ_CP016278_1_1050040_1049636

Subsystem: PWY-5386-1